Reactions with no subsystem in an organism or community that the file does not name (part 17 of 119)
Subsystem of pcSecKmarx_NG (edkerk/pcSecYeastSpecies), a genome-scale metabolic model of an organism or community that the file does not name. It holds 17609 reactions and 738 genes.

2996. aldehyde dehydrogenase (isobutyl alcohol, NAD) (r_1148_1)
   H+ + NADH + isobutyraldehyde → NAD + isobutanol  (cytoplasm)
   Genes: KLMA_40102

2997. aldehyde dehydrogenase (isobutyl alcohol, NAD) (r_1148_2)
   H+ + NADH + isobutyraldehyde → NAD + isobutanol  (cytoplasm)
   Genes: KLMA_40220

2998. aldehyde dehydrogenase (isobutyl alcohol, NAD) (r_1148_3)
   H+ + NADH + isobutyraldehyde → NAD + isobutanol  (cytoplasm)
   Genes: KLMA_80306

2999. aldehyde dehydrogenase (isobutyl alcohol, NAD) (r_1148_4)
   H+ + NADH + isobutyraldehyde → NAD + isobutanol  (cytoplasm)
   Genes: KLMA_20158

3000. aldehyde dehydrogenase (isobutyl alcohol, NAD) (r_1148_5)
   H+ + NADH + isobutyraldehyde → NAD + isobutanol  (cytoplasm)
   Genes: KLMA_20005

3001. aldehyde dehydrogenase (isobutyl alcohol, NAD) (r_1148_6)
   H+ + NADH + isobutyraldehyde → NAD + isobutanol  (cytoplasm)
   Genes: KLMA_50315

3002. aldehyde dehydrogenase (isobutyl alcohol, NAD) (r_1148_7)
   H+ + NADH + isobutyraldehyde → NAD + isobutanol  (cytoplasm)
   Genes: KLMA_40624

3003. aldehyde dehydrogenase (isobutyl alcohol, NAD) (r_1149_1)
   H+ + NADH + isobutyraldehyde → NAD + isobutanol  (mitochondrion)
   Genes: KLMA_40102

3004. aldehyde dehydrogenase (isobutyl alcohol, NAD) (r_1149_2)
   H+ + NADH + isobutyraldehyde → NAD + isobutanol  (mitochondrion)
   Genes: KLMA_40220

3005. aldehyde dehydrogenase (isobutyl alcohol, NAD) (r_1149_3)
   H+ + NADH + isobutyraldehyde → NAD + isobutanol  (mitochondrion)
   Genes: KLMA_80306

3006. aldehyde dehydrogenase (isobutyl alcohol, NAD) (r_1149_4)
   H+ + NADH + isobutyraldehyde → NAD + isobutanol  (mitochondrion)
   Genes: KLMA_20158

3007. aldehyde dehydrogenase (isobutyl alcohol, NAD) (r_1149_5)
   H+ + NADH + isobutyraldehyde → NAD + isobutanol  (mitochondrion)
   Genes: KLMA_20005

3008. aldehyde dehydrogenase (isobutyl alcohol, NAD) (r_1149_6)
   H+ + NADH + isobutyraldehyde → NAD + isobutanol  (mitochondrion)
   Genes: KLMA_50315

3009. aldehyde dehydrogenase (isobutyl alcohol, NAD) (r_1149_7)
   H+ + NADH + isobutyraldehyde → NAD + isobutanol  (mitochondrion)
   Genes: KLMA_40624

3010. aldehyde dehydrogenase (isobutyl alcohol, NADP) (r_1150)
   H+ + NADPH + isobutyraldehyde → NADP(+) + isobutanol  (cytoplasm)
   Genes: KLMA_80339

3011. ATP diphosphohydrolase (phosphate-forming) (r_1152)
   ATP + 2 H2O → 2 H+ + AMP + 2 phosphate  (cytoplasm)
   Genes: KLMA_50381

3012. ATP:1D-myo-inositol-5-diphosphate-pentakisphosphate phosphotransferase (r_1153)
   ATP + 5-diphospho-1D-myo-inositol pentakisphosphate → ADP + 1D-myo-Inositol bisdiphosphate tetrakisphosphate  (cytoplasm)
   Genes: KLMA_40523

3013. ATP:NADH 2'-phosphotransferase (r_1155)
   NADH + ATP → H+ + NADPH + ADP  (mitochondrion)
   Genes: KLMA_60357

3014. bicarbonate[c]+H+[c]<=>carbon dioxide[c]+H2O[c] (r_1158_rvs)
   carbon dioxide + H2O → H+ + bicarbonate  (cytoplasm)
   Genes: KLMA_80142

3015. carbonyl reductase (r_1160)
   H+ + NADPH + 4-(N-nitrosomethylamino)-1-(3-pyridyl)-1-butanone → NADP(+) + 4-(methylnitrosamino)-1-(3-pyridyl)-1-butanol  (cytoplasm)
   Genes: KLMA_10783

3016. carbonyl reductase (r_1161)
   H+ + NADPH + 4-(N-nitrosomethylamino)-1-(3-pyridyl)-1-butanone → NADP(+) + 4-(methylnitrosamino)-1-(3-pyridyl)-1-butanol  (mitochondrion)
   Genes: KLMA_10783

3017. D-Galactosyl-N-acetyl-D-galactosaminyl-(N-acetylneuraminyl)-D- galactosyl-D-glucosylceramide galactohydrolase (r_1170)
   H2O + D-galactosyl-N-acetyl-D-galactosaminyl-(N-acetylneuraminyl)-D-galactosyl-D-glucosylceramide → D-galactose + N-acetyl-D-galactosaminyl-(N-acetylneuraminyl)-D-galactosyl-D-glucosylceramide  (cytoplasm)
   Genes: KLMA_30009

3018. diphosphate phosphohydrolase; (r_1172_1)
   diphosphate + H2O → H+ + 2 phosphate  (cytoplasm)
   Genes: KLMA_60131

3019. diphosphate phosphohydrolase; (r_1172_2)
   diphosphate + H2O → H+ + 2 phosphate  (cytoplasm)
   Genes: KLMA_20062

3020. endopolygalacturonase (r_1174)
   H2O + pectin → D-galacturonate  (extracellular)
   Genes: KLMA_10516

3021. H2O[c]+steryl ester[c] => fatty acid[c]+sterol[c] (r_1181)
   H2O + steryl ester → fatty acid + sterol  (cytoplasm)
   Genes: KLMA_30221

3022. L-sorbitol dehydrogenase (L-sorbose-producing) (r_1187)
   NAD + L-glucitol → H+ + NADH + L-sorbose  (cytoplasm)
   Genes: KLMA_70044

3023. Lactose galactohydrolase (r_1189)
   H2O + lactose → D-galactose + D-glucose  (cytoplasm)
   Genes: KLMA_30009

3024. NADH:quinone oxidoreductase (r_1191_1)
   NADH + quinone → H+ + NAD + hydroquinone  (mitochondrion)
   Genes: KLMA_10429

3025. NADH:quinone oxidoreductase (r_1191_2)
   NADH + quinone → H+ + NAD + hydroquinone  (mitochondrion)
   Genes: KLMA_10695

3026. NADH:quinone oxidoreductase (r_1191_3)
   NADH + quinone → H+ + NAD + hydroquinone  (mitochondrion)
   Genes: KLMA_10279

3027. NADH:ubiquinone oxidoreductase (r_1193_1)
   H+ + NADH + ubiquinone-6 → NAD + ubiquinol-6  (mitochondrion)
   Genes: KLMA_10695

3028. NADH:ubiquinone oxidoreductase (r_1193_2)
   H+ + NADH + ubiquinone-6 → NAD + ubiquinol-6  (mitochondrion)
   Genes: KLMA_10279

3029. NADPH:quinone oxidoreductase (r_1194_1)
   NADPH + quinone → H+ + NADP(+) + hydroquinone  (mitochondrion)
   Genes: KLMA_10429

3030. NADPH:quinone oxidoreductase (r_1194_2)
   NADPH + quinone → H+ + NADP(+) + hydroquinone  (mitochondrion)
   Genes: KLMA_10695

3031. NADPH:quinone oxidoreductase (r_1194_3)
   NADPH + quinone → H+ + NADP(+) + hydroquinone  (mitochondrion)
   Genes: KLMA_10279

3032. nitric oxide, NAD(P)H2:oxygen oxidoreductase (r_1195)
   H+ + NADH + 2 oxygen + 2 nitric oxide → NAD + 2 nitrate  (cytoplasm)
   Genes: KLMA_30024

3033. nitric oxide, NADPH2:oxygen oxidoreductase (r_1196)
   H+ + NADPH + 2 oxygen + 2 nitric oxide → NADP(+) + 2 nitrate  (cytoplasm)
   Genes: KLMA_30024

3034. peroxisomal acyl-CoA thioesterase (4:0) (r_1199)
   H2O + butanoyl-CoA → H+ + coenzyme A + butyrate  (cytoplasm)
   Genes: KLMA_60086

3035. sn-glycerol 3-phosphate:quinone oxidoreductase (r_1209)
   glycerol 3-phosphate + quinone → 2 H+ + hydroquinone + dihydroxyacetone phosphate  (mitochondrion)
   Genes: KLMA_30722

3036. sn-glycerol 3-phosphate:ubiquinone oxidoreductase (r_1210)
   ubiquinone-6 + glycerol 3-phosphate → ubiquinol-6 + dihydroxyacetone phosphate  (mitochondrion)
   Genes: KLMA_30722

3037. thiamin diphosphatase (r_1215)
   2 H2O + TDP → 3 H+ + 2 phosphate + thiamine  (extracellular)
   Genes: KLMA_20829

3038. thiamin phosphatase (r_1216)
   H2O + TMP → 2 H+ + phosphate + thiamine  (extracellular)
   Genes: KLMA_20829

3039. ATP maintenance (r_1905)
   ATP + H2O → H+ + ADP + phosphate  (cytoplasm)

3040. 2,3''-cyclic-nucleotide 3''-phosphodiesterase (r_1937)
   H2O + Arr GT p → H+ + Arr1p  (cytoplasm)

3041. 2,3''-cyclic-nucleotide 3''-phosphodiesterase (r_1938)
   H2O + Arr1p → diphosphate + ADP-ribose  (cytoplasm)

3042. Ubiquitin of protein (r_1956)
   ATP + H2O + Ubiquitin → H+ + AMP + diphosphate + Ubiquitin for Transfer  (cytoplasm)

3043. PDI reoxidation GSSG (r_1987)
   2 glutathione + PDI-ox → glutathione disulfide + PDI  (endoplasmic reticulum)

3044. DAG lipase (1-16:0, 2-26:0), lipid particle (r_2002)
   1,2-diacyl-sn-glycerol + H2O → 1-monoglyceride + H+ + cerotic acid  (lipid particle)

3045. phytoceramidase (r_2025)
   cerotic acid + phytosphingosine → ceramide-2(C26)  (endoplasmic reticulum)

3046. r_0037_2_fwd_complex_formation
   KLMA 40391 folding → r 0037 2 fwd complex  (cytoplasm)

3047. r_0037_2_rvs_complex_formation
   KLMA 40391 folding → r 0037 2 rvs complex  (cytoplasm)

3048. r_0038_2_fwd_complex_formation
   KLMA 40391 folding → r 0038 2 fwd complex  (cytoplasm)

3049. r_0038_2_rvs_complex_formation
   KLMA 40391 folding → r 0038 2 rvs complex  (cytoplasm)

3050. r_0166_3_fwd_complex_formation
   KLMA 30019 folding → r 0166 3 fwd complex  (cytoplasm)

3051. r_0166_3_rvs_complex_formation
   KLMA 30019 folding → r 0166 3 rvs complex  (cytoplasm)

3052. r_0330_complex_formation
   KLMA 50235 folding → r 0330 complex  (cytoplasm)

3053. r_0489_complex_formation
   KLMA 60077 folding → r 0489 complex  (cytoplasm)

3054. r_0490_complex_formation
   KLMA 60077 folding → r 0490 complex  (cytoplasm)

3055. r_0516_complex_formation
   KLMA 60002 folding → r 0516 complex  (cytoplasm)

3056. r_0517_complex_formation
   KLMA 60002 folding → r 0517 complex  (cytoplasm)

3057. r_0531_complex_formation
   KLMA 70086 folding → r 0531 complex  (cytoplasm)

3058. r_0532_complex_formation
   KLMA 70086 folding → r 0532 complex  (cytoplasm)

3059. r_0533_2_complex_formation
   KLMA 60037 folding → r 0533 2 complex  (cytoplasm)

3060. r_0534_2_complex_formation
   KLMA 60037 folding → r 0534 2 complex  (cytoplasm)

3061. r_0546_3_complex_formation
   KLMA 60037 folding → r 0546 3 complex  (cytoplasm)

3062. r_0558_3_fwd_complex_formation
   KLMA 60037 folding → r 0558 3 fwd complex  (cytoplasm)

3063. r_0558_3_rvs_complex_formation
   KLMA 60037 folding → r 0558 3 rvs complex  (cytoplasm)

3064. r_0561_complex_formation
   KLMA 60077 folding → r 0561 complex  (cytoplasm)

3065. r_0562_fwd_complex_formation
   KLMA 60077 folding → r 0562 fwd complex  (cytoplasm)

3066. r_0562_rvs_complex_formation
   KLMA 60077 folding → r 0562 rvs complex  (cytoplasm)

3067. r_0589_5_complex_formation
   KLMA 60037 folding → r 0589 5 complex  (cytoplasm)

3068. r_0628_fwd_complex_formation
   KLMA 40491 folding → r 0628 fwd complex  (cytoplasm)

3069. r_0628_rvs_complex_formation
   KLMA 40491 folding → r 0628 rvs complex  (cytoplasm)

3070. r_0629_fwd_complex_formation
   KLMA 40491 folding → r 0629 fwd complex  (cytoplasm)

3071. r_0629_rvs_complex_formation
   KLMA 40491 folding → r 0629 rvs complex  (cytoplasm)

3072. r_0630_fwd_complex_formation
   KLMA 40491 folding → r 0630 fwd complex  (cytoplasm)

3073. r_0630_rvs_complex_formation
   KLMA 40491 folding → r 0630 rvs complex  (cytoplasm)

3074. r_0631_fwd_complex_formation
   KLMA 40491 folding → r 0631 fwd complex  (cytoplasm)

3075. r_0631_rvs_complex_formation
   KLMA 40491 folding → r 0631 rvs complex  (cytoplasm)

3076. r_0670_fwd_complex_formation
   KLMA 50412 folding → r 0670 fwd complex  (cytoplasm)

3077. r_0670_rvs_complex_formation
   KLMA 50412 folding → r 0670 rvs complex  (cytoplasm)

3078. r_0671_fwd_complex_formation
   KLMA 50412 folding → r 0671 fwd complex  (cytoplasm)

3079. r_0671_rvs_complex_formation
   KLMA 50412 folding → r 0671 rvs complex  (cytoplasm)

3080. r_0741_complex_formation
   KLMA 40528 folding → r 0741 complex  (cytoplasm)

3081. r_0743_complex_formation
   KLMA 60327 folding → r 0743 complex  (cytoplasm)

3082. r_0765_complex_formation
   KLMA 60327 folding → r 0765 complex  (cytoplasm)

3083. r_0860_fwd_complex_formation
   KLMA 10787 folding → r 0860 fwd complex  (cytoplasm)

3084. r_0860_rvs_complex_formation
   KLMA 10787 folding → r 0860 rvs complex  (cytoplasm)

3085. r_0960_fwd_complex_formation
   KLMA 20811 folding → r 0960 fwd complex  (cytoplasm)

3086. r_0960_rvs_complex_formation
   KLMA 20811 folding → r 0960 rvs complex  (cytoplasm)

3087. r_0973_fwd_complex_formation
   KLMA 30545 folding → r 0973 fwd complex  (cytoplasm)

3088. r_0973_rvs_complex_formation
   KLMA 30545 folding → r 0973 rvs complex  (cytoplasm)

3089. r_1004_complex_formation
   KLMA 20779 folding → r 1004 complex  (cytoplasm)

3090. r_1005_complex_formation
   KLMA 20779 folding → r 1005 complex  (cytoplasm)

3091. r_1006_complex_formation
   KLMA 20779 folding → r 1006 complex  (cytoplasm)

3092. r_1007_complex_formation
   KLMA 20779 folding → r 1007 complex  (cytoplasm)

3093. r_1015_fwd_complex_formation
   KLMA 20779 folding → r 1015 fwd complex  (cytoplasm)

3094. r_1015_rvs_complex_formation
   KLMA 20779 folding → r 1015 rvs complex  (cytoplasm)

3095. r_1016_fwd_complex_formation
   KLMA 20779 folding → r 1016 fwd complex  (cytoplasm)

3096. r_1016_rvs_complex_formation
   KLMA 20779 folding → r 1016 rvs complex  (cytoplasm)

3097. r_1090_3_complex_formation
   KLMA 30019 folding → r 1090 3 complex  (cytoplasm)

3098. r_1095_complex_formation
   KLMA 60002 folding → r 1095 complex  (cytoplasm)

3099. r_1124_3_fwd_complex_formation
   KLMA 60037 folding → r 1124 3 fwd complex  (cytoplasm)

3100. r_1124_3_rvs_complex_formation
   KLMA 60037 folding → r 1124 3 rvs complex  (cytoplasm)

3101. r_1125_3_fwd_complex_formation
   KLMA 60037 folding → r 1125 3 fwd complex  (cytoplasm)

3102. r_1125_3_rvs_complex_formation
   KLMA 60037 folding → r 1125 3 rvs complex  (cytoplasm)

3103. r_1135_complex_formation
   KLMA 50235 folding → r 1135 complex  (cytoplasm)

3104. r_1179_fwd_complex_formation
   KLMA 10787 folding → r 1179 fwd complex  (cytoplasm)

3105. r_1179_rvs_complex_formation
   KLMA 10787 folding → r 1179 rvs complex  (cytoplasm)

3106. KLMA 10005 GPI G6 M9 ERAD2B (KLMA_10005_ERAD2B)
   KLMA_10005_GPI_G6_M9_misf → KLMA_10005_GPI_G6_M9_misf_G1  (endoplasmic reticulum)

3107. KLMA_10005_GPI_G6_M9_Survaliancecplx formation of misfoled protein_Yos9p_Hrd3p_Hrd1p_Usa1p_Der1p (KLMA_10005_ERADL_sec_Cue1p_Ubc6p_Ubc7p_Yos9p_Hrd1p_Hrd3p_Der1p_Usa1p_complex)
   KLMA_10005_GPI_G6_M9_misf_G4 → KLMA_10005_GPI_G6_M9_misf_G5  (endoplasmic reticulum)

3108. KLMA_10005_degradation_misfolding_c
   KLMA 10005 misfolding → KLMA 10005 subunit  (cytoplasm)

3109. r_KLMA_10005_subunit_degradation
   692 ATP + 692 H2O + KLMA 10005 subunit → 692 H+ + 692 ADP + 692 phosphate + 31 L-glycine + 65 L-serine + 20 L-glutamate + 8 L-glutamine + 13 L-aspartate + 44 L-alanine + 18 L-asparagine + 19 L-arginine + 32 L-threonine + 10 L-cysteine + 11 L-tryptophan + 19 L-methionine + 58 L-leucine + 49 L-valine + 41 L-isoleucine + 19 L-lysine + 17 L-proline + 9 L-histidine + 32 L-phenylalanine + 19 L-tyrosine  (cytoplasm)

3110. KLMA 10005 GPI G6 M9 cycle accumulation (KLMA_10005_cycle_accumulation)
   KLMA_10005_GPI_G6_M9_misf → KLMA_10005_GPI_G6_M9_misf2  (endoplasmic reticulum)

3111. KLMA 10005 GPI G6 M8 GLNG Golgi N linked glycosylation I sec ManI complex (KLMA_10005_GLNG_Golgi_N_linked_glycosylation_I_sec_ManI_complex)
   6 H2O[Golgi] + KLMA 10005 GPI G6 M8[Golgi] → 6 D-mannose[Golgi] + KLMA 10005 GPI G6 M8 M5[Golgi]  (Golgi)

3112. KLMA 10005 GPI G6 M8 GLNG Golgi N linked glycosylation II sec ManII complex (KLMA_10005_GLNG_Golgi_N_linked_glycosylation_II_sec_ManII_complex)
   2 H2O[Golgi] + KLMA 10005 GPI G6 M8 M5[Golgi] → 2 D-mannose[Golgi] + KLMA 10005 GPI G6 M8 M3[Golgi]  (Golgi)

3113. KLMA 10005 GPI G6 M8 GLNG Golgi N linked glycosylation III sec GnTI complex (KLMA_10005_GLNG_Golgi_N_linked_glycosylation_III_sec_GnTI_complex)
   2 UDP-N-acetyl-alpha-D-glucosamine[Golgi] + KLMA 10005 GPI G6 M8 M3[Golgi] → 2 UDP[Golgi] + 2 H+[Golgi] + KLMA 10005 GPI G6 M8 GNG M3GNA3[Golgi]  (Golgi)

3114. KLMA 10005 GPI G6 M8 GLNG Golgi N linked glycosylation II sec GnTII complex (KLMA_10005_GLNG_Golgi_N_linked_glycosylation_II_sec_GnTII_complex)
   2 UDP-N-acetyl-alpha-D-glucosamine[Golgi] + KLMA 10005 GPI G6 M8 GNG M3GNA3[Golgi] → 2 UDP[Golgi] + 2 H+[Golgi] + KLMA 10005 GPI G6 M8 GNG M3GNA4[Golgi]  (Golgi)

3115. KLMA 10005 GPI G6 M8 GLNG Golgi N linked glycosylation II sec GalT complex (KLMA_10005_GLNG_Golgi_N_linked_glycosylation_II_sec_GalT_complex)
   4 UDP-D-galactose[Golgi] + KLMA 10005 GPI G6 M8 GNG M3GNA4[Golgi] → 4 UDP[Golgi] + KLMA 10005 GPI G6 M8 GNG M3GNA4G2[Golgi]  (Golgi)

3116. KLMA 10005 GPI G6 M8 GLNG Golgi N linked glycosylation II sec SiaT complex (KLMA_10005_GLNG_Golgi_N_linked_glycosylation_II_sec_SiaT_complex)
   4 CMP-N-acetylneuraminate[Golgi] + KLMA 10005 GPI G6 M8 GNG M3GNA4G2[Golgi] → 4 CMP[Golgi] + KLMA 10005 GPI G6 M8 GNG M3GNA4G2S2[Golgi]  (Golgi)

3117. KLMA_10005_GPI_G6_M8_GNG_M3GNA4G2S2 Mature (KLMA_10005_Mature)
   KLMA 10005 GPI G6 M8 GNG M3GNA4G2S2[Golgi] → KLMA 10005 GPI G6 M8 GNG M3GNA4G2S2 mature[Golgi]  (Golgi)

3118. KLMA_10008_ERAD2B
   KLMA_10008_misf → KLMA_10008_misf_G1  (endoplasmic reticulum)

3119. KLMA_10008_ER no real function3 (KLMA_10008_ERAD3B)
   KLMA_10008_misf_G1 → KLMA_10008_misf_G2  (endoplasmic reticulum)

3120. KLMA_10008_ER no real function4 (KLMA_10008_ERAD4B)
   KLMA_10008_misf_G2 → KLMA_10008_misf_G3  (endoplasmic reticulum)

3121. KLMA 10008 GPImisfoldII (KLMA_10008_ERAD5B)
   KLMA_10008_misf_G3 → KLMA_10008_misf_G4  (endoplasmic reticulum)

3122. KLMA_10008_Survaliancecplx formation of misfoled protein_Yos9p_Hrd3p_Hrd1p_Usa1p_Der1p (KLMA_10008_ERADL_sec_Cue1p_Ubc6p_Ubc7p_Yos9p_Hrd1p_Hrd3p_Der1p_Usa1p_complex)
   KLMA_10008_misf_G4 → KLMA_10008_misf_G5  (endoplasmic reticulum)

3123. KLMA 10008 ERAD sec Dsk2p Rad23p Uba1p complex (KLMA_10008_ERAD7C_sec_Dsk2p_Rad23p_Uba1p_complex)
   KLMA 10008 misf G6 → KLMA 10008 misfolding  (cytoplasm)

3124. KLMA_10008_degradation_misfolding_c
   KLMA 10008 misfolding → KLMA 10008 subunit  (cytoplasm)

3125. r_KLMA_10008_subunit_degradation
   798 ATP + 798 H2O + KLMA 10008 subunit → 798 H+ + 798 ADP + 798 phosphate + 41 L-glycine + 43 L-serine + 23 L-glutamate + 20 L-glutamine + 20 L-aspartate + 49 L-alanine + 21 L-asparagine + 25 L-arginine + 36 L-threonine + 12 L-cysteine + 17 L-tryptophan + 24 L-methionine + 69 L-leucine + 47 L-valine + 48 L-isoleucine + 28 L-lysine + 18 L-proline + 8 L-histidine + 35 L-phenylalanine + 31 L-tyrosine  (cytoplasm)

3126. KLMA_10008_cycle_accumulation
   KLMA_10008_misf → KLMA_10008_misf2  (endoplasmic reticulum)

3127. KLMA_10008 Mature (KLMA_10008_Mature)
   KLMA_10008[Golgi] → KLMA 10008 mature[Golgi]  (Golgi)

3128. KLMA 10009 M9 ERAD2B (KLMA_10009_ERAD2B)
   KLMA_10009_M9_misf → KLMA_10009_M9_misf_G1  (endoplasmic reticulum)

3129. KLMA 10009 M9 GPImisfoldII (KLMA_10009_ERAD5B)
   KLMA_10009_M9_misf_G3 → KLMA_10009_M9_misf_G4  (endoplasmic reticulum)

3130. KLMA_10009_M9_Survaliancecplx formation of misfoled protein_Yos9p_Hrd3p_Hrd1p_Usa1p_Der1p (KLMA_10009_ERADL_sec_Cue1p_Ubc6p_Ubc7p_Yos9p_Hrd1p_Hrd3p_Der1p_Usa1p_complex)
   KLMA_10009_M9_misf_G4 → KLMA_10009_M9_misf_G5  (endoplasmic reticulum)

3131. KLMA_10009_degradation_misfolding_c
   KLMA 10009 misfolding → KLMA 10009 subunit  (cytoplasm)

3132. r_KLMA_10009_subunit_degradation
   635 ATP + 635 H2O + KLMA 10009 subunit → 635 H+ + 635 ADP + 635 phosphate + 47 L-glycine + 47 L-serine + 8 L-glutamate + 15 L-glutamine + 8 L-aspartate + 49 L-alanine + 11 L-asparagine + 13 L-arginine + 24 L-threonine + 8 L-cysteine + 15 L-tryptophan + 17 L-methionine + 52 L-leucine + 40 L-valine + 37 L-isoleucine + 14 L-lysine + 22 L-proline + 9 L-histidine + 37 L-phenylalanine + 17 L-tyrosine  (cytoplasm)

3133. KLMA 10009 M9 cycle accumulation (KLMA_10009_cycle_accumulation)
   KLMA_10009_M9_misf → KLMA_10009_M9_misf2  (endoplasmic reticulum)

3134. KLMA 10009 M8 GLNG Golgi N linked glycosylation I sec ManI complex (KLMA_10009_GLNG_Golgi_N_linked_glycosylation_I_sec_ManI_complex)
   3 H2O[Golgi] + KLMA 10009 M8[Golgi] → 3 D-mannose[Golgi] + KLMA 10009 M8 M5[Golgi]  (Golgi)

3135. KLMA 10009 M8 GLNG Golgi N linked glycosylation II sec ManII complex (KLMA_10009_GLNG_Golgi_N_linked_glycosylation_II_sec_ManII_complex)
   H2O[Golgi] + KLMA 10009 M8 M5[Golgi] → D-mannose[Golgi] + KLMA 10009 M8 M3[Golgi]  (Golgi)

3136. KLMA 10009 M8 GLNG Golgi N linked glycosylation III sec GnTI complex (KLMA_10009_GLNG_Golgi_N_linked_glycosylation_III_sec_GnTI_complex)
   UDP-N-acetyl-alpha-D-glucosamine[Golgi] + KLMA 10009 M8 M3[Golgi] → UDP[Golgi] + H+[Golgi] + KLMA 10009 M8 GNG M3GNA3[Golgi]  (Golgi)

3137. KLMA 10009 M8 GLNG Golgi N linked glycosylation II sec GnTII complex (KLMA_10009_GLNG_Golgi_N_linked_glycosylation_II_sec_GnTII_complex)
   UDP-N-acetyl-alpha-D-glucosamine[Golgi] + KLMA 10009 M8 GNG M3GNA3[Golgi] → UDP[Golgi] + H+[Golgi] + KLMA 10009 M8 GNG M3GNA4[Golgi]  (Golgi)

3138. KLMA 10009 M8 GLNG Golgi N linked glycosylation II sec GalT complex (KLMA_10009_GLNG_Golgi_N_linked_glycosylation_II_sec_GalT_complex)
   2 UDP-D-galactose[Golgi] + KLMA 10009 M8 GNG M3GNA4[Golgi] → 2 UDP[Golgi] + KLMA 10009 M8 GNG M3GNA4G2[Golgi]  (Golgi)

3139. KLMA 10009 M8 GLNG Golgi N linked glycosylation II sec SiaT complex (KLMA_10009_GLNG_Golgi_N_linked_glycosylation_II_sec_SiaT_complex)
   2 CMP-N-acetylneuraminate[Golgi] + KLMA 10009 M8 GNG M3GNA4G2[Golgi] → 2 CMP[Golgi] + KLMA 10009 M8 GNG M3GNA4G2S2[Golgi]  (Golgi)

3140. KLMA_10009_M8_GNG_M3GNA4G2S2 Mature (KLMA_10009_Mature)
   KLMA 10009 M8 GNG M3GNA4G2S2[Golgi] → KLMA 10009 M8 GNG M3GNA4G2S2 mature[Golgi]  (Golgi)

3141. KLMA_10010_ERAD2B
   KLMA_10010_misf → KLMA_10010_misf_G1  (endoplasmic reticulum)

3142. KLMA_10010_ER no real function3 (KLMA_10010_ERAD3B)
   KLMA_10010_misf_G1 → KLMA_10010_misf_G2  (endoplasmic reticulum)

3143. KLMA_10010_ER no real function4 (KLMA_10010_ERAD4B)
   KLMA_10010_misf_G2 → KLMA_10010_misf_G3  (endoplasmic reticulum)

3144. KLMA 10010 GPImisfoldII (KLMA_10010_ERAD5B)
   KLMA_10010_misf_G3 → KLMA_10010_misf_G4  (endoplasmic reticulum)

3145. KLMA_10010_Survaliancecplx formation of misfoled protein_Yos9p_Hrd3p_Hrd1p_Usa1p_Der1p (KLMA_10010_ERADL_sec_Cue1p_Ubc6p_Ubc7p_Yos9p_Hrd1p_Hrd3p_Der1p_Usa1p_complex)
   KLMA_10010_misf_G4 → KLMA_10010_misf_G5  (endoplasmic reticulum)

3146. KLMA 10010 ERAD sec Dsk2p Rad23p Uba1p complex (KLMA_10010_ERAD7C_sec_Dsk2p_Rad23p_Uba1p_complex)
   KLMA 10010 misf G6 → KLMA 10010 misfolding  (cytoplasm)

3147. KLMA_10010_degradation_misfolding_c
   KLMA 10010 misfolding → KLMA 10010 subunit  (cytoplasm)

3148. r_KLMA_10010_subunit_degradation
   804 ATP + 804 H2O + KLMA 10010 subunit → 804 H+ + 804 ADP + 804 phosphate + 40 L-glycine + 47 L-serine + 22 L-glutamate + 22 L-glutamine + 22 L-aspartate + 44 L-alanine + 21 L-asparagine + 19 L-arginine + 37 L-threonine + 11 L-cysteine + 18 L-tryptophan + 28 L-methionine + 57 L-leucine + 54 L-valine + 50 L-isoleucine + 35 L-lysine + 21 L-proline + 6 L-histidine + 34 L-phenylalanine + 32 L-tyrosine  (cytoplasm)

3149. KLMA_10010_cycle_accumulation
   KLMA_10010_misf → KLMA_10010_misf2  (endoplasmic reticulum)

3150. KLMA_10010 Mature (KLMA_10010_Mature)
   KLMA_10010[Golgi] → KLMA 10010 mature[Golgi]  (Golgi)

3151. KLMA_10024_ERAD2B
   KLMA_10024_misf → KLMA_10024_misf_G1  (endoplasmic reticulum)

3152. KLMA_10024_ER no real function3 (KLMA_10024_ERAD3B)
   KLMA_10024_misf_G1 → KLMA_10024_misf_G2  (endoplasmic reticulum)

3153. KLMA_10024_ER no real function4 (KLMA_10024_ERAD4B)
   KLMA_10024_misf_G2 → KLMA_10024_misf_G3  (endoplasmic reticulum)

3154. KLMA 10024 GPImisfoldII (KLMA_10024_ERAD5B)
   KLMA_10024_misf_G3 → KLMA_10024_misf_G4  (endoplasmic reticulum)

3155. KLMA_10024_Survaliancecplx formation of misfoled protein_Yos9p_Hrd3p_Hrd1p_Usa1p_Der1p (KLMA_10024_ERADL_sec_Cue1p_Ubc6p_Ubc7p_Yos9p_Hrd1p_Hrd3p_Der1p_Usa1p_complex)
   KLMA_10024_misf_G4 → KLMA_10024_misf_G5  (endoplasmic reticulum)

3156. KLMA 10024 ERAD sec Dsk2p Rad23p Uba1p complex (KLMA_10024_ERAD7C_sec_Dsk2p_Rad23p_Uba1p_complex)
   KLMA 10024 misf G6 → KLMA 10024 misfolding  (cytoplasm)

3157. KLMA_10024_degradation_misfolding_c
   KLMA 10024 misfolding → KLMA 10024 subunit  (cytoplasm)

3158. r_KLMA_10024_subunit_degradation
   79 ATP + 79 H2O + KLMA 10024 subunit → 79 H+ + 79 ADP + 79 phosphate + 10 L-glycine + 2 L-serine + L-glutamate + L-aspartate + 8 L-alanine + 3 L-asparagine + 5 L-arginine + 3 L-threonine + L-tryptophan + L-methionine + 5 L-leucine + 8 L-valine + 4 L-isoleucine + 3 L-lysine + L-proline + 5 L-phenylalanine + L-tyrosine  (cytoplasm)

3159. KLMA_10024_cycle_accumulation
   KLMA_10024_misf → KLMA_10024_misf2  (endoplasmic reticulum)

3160. KLMA_10024 Mature (KLMA_10024_Mature)
   KLMA_10024[Golgi] → KLMA 10024 mature[Golgi]  (Golgi)

3161. KLMA 10032 GPI G6 M9 ERAD2B (KLMA_10032_ERAD2B)
   KLMA_10032_GPI_G6_M9_misf → KLMA_10032_GPI_G6_M9_misf_G1  (endoplasmic reticulum)

3162. KLMA 10032 GPI G6 M9 sec Cue1p Ubc6p Ubc7p Hrd1p Hrd3p Der1p complex (KLMA_10032_ERADM_sec_Cue1p_Ubc6p_Ubc7p_Hrd1p_Hrd3p_Der1p_complex)
   KLMA_10032_GPI_G6_M9_misf_G4 → KLMA_10032_GPI_G6_M9_misf_G5  (endoplasmic reticulum)

3163. KLMA 10032 GPI G6 M9 ERADM2 sec Cue1p Ubc6p Ubc7p Doa10p complex (KLMA_10032_ERADM2_sec_Cue1p_Ubc6p_Ubc7p_Doa10p_complex)
   KLMA_10032_GPI_G6_M9_misf_G4 → KLMA_10032_GPI_G6_M9_misf_G5  (endoplasmic reticulum)

3164. KLMA_10032_degradation_misfolding_c
   KLMA 10032 misfolding → KLMA 10032 subunit  (cytoplasm)

3165. r_KLMA_10032_subunit_degradation
   523 ATP + 523 H2O + KLMA 10032 subunit → 523 H+ + 523 ADP + 523 phosphate + 22 L-glycine + 38 L-serine + 21 L-glutamate + 15 L-glutamine + 30 L-aspartate + 12 L-alanine + 29 L-asparagine + 14 L-arginine + 19 L-threonine + 4 L-cysteine + L-tryptophan + 2 L-methionine + 45 L-leucine + 28 L-valine + 22 L-isoleucine + 23 L-lysine + 19 L-proline + 14 L-histidine + 30 L-phenylalanine + 16 L-tyrosine  (cytoplasm)

3166. KLMA 10032 GPI G6 M9 cycle accumulation (KLMA_10032_cycle_accumulation)
   KLMA_10032_GPI_G6_M9_misf → KLMA_10032_GPI_G6_M9_misf2  (endoplasmic reticulum)

3167. KLMA 10032 GPI G6 M8 GLNG Golgi N linked glycosylation I sec ManI complex (KLMA_10032_GLNG_Golgi_N_linked_glycosylation_I_sec_ManI_complex)
   18 H2O[Golgi] + KLMA 10032 GPI G6 M8[Golgi] → 18 D-mannose[Golgi] + KLMA 10032 GPI G6 M8 M5[Golgi]  (Golgi)

3168. KLMA 10032 GPI G6 M8 GLNG Golgi N linked glycosylation II sec ManII complex (KLMA_10032_GLNG_Golgi_N_linked_glycosylation_II_sec_ManII_complex)
   6 H2O[Golgi] + KLMA 10032 GPI G6 M8 M5[Golgi] → 6 D-mannose[Golgi] + KLMA 10032 GPI G6 M8 M3[Golgi]  (Golgi)

3169. KLMA 10032 GPI G6 M8 GLNG Golgi N linked glycosylation III sec GnTI complex (KLMA_10032_GLNG_Golgi_N_linked_glycosylation_III_sec_GnTI_complex)
   6 UDP-N-acetyl-alpha-D-glucosamine[Golgi] + KLMA 10032 GPI G6 M8 M3[Golgi] → 6 UDP[Golgi] + 6 H+[Golgi] + KLMA 10032 GPI G6 M8 GNG M3GNA3[Golgi]  (Golgi)

3170. KLMA 10032 GPI G6 M8 GLNG Golgi N linked glycosylation II sec GnTII complex (KLMA_10032_GLNG_Golgi_N_linked_glycosylation_II_sec_GnTII_complex)
   6 UDP-N-acetyl-alpha-D-glucosamine[Golgi] + KLMA 10032 GPI G6 M8 GNG M3GNA3[Golgi] → 6 UDP[Golgi] + 6 H+[Golgi] + KLMA 10032 GPI G6 M8 GNG M3GNA4[Golgi]  (Golgi)

3171. KLMA 10032 GPI G6 M8 GLNG Golgi N linked glycosylation II sec GalT complex (KLMA_10032_GLNG_Golgi_N_linked_glycosylation_II_sec_GalT_complex)
   12 UDP-D-galactose[Golgi] + KLMA 10032 GPI G6 M8 GNG M3GNA4[Golgi] → 12 UDP[Golgi] + KLMA 10032 GPI G6 M8 GNG M3GNA4G2[Golgi]  (Golgi)

3172. KLMA 10032 GPI G6 M8 GLNG Golgi N linked glycosylation II sec SiaT complex (KLMA_10032_GLNG_Golgi_N_linked_glycosylation_II_sec_SiaT_complex)
   12 CMP-N-acetylneuraminate[Golgi] + KLMA 10032 GPI G6 M8 GNG M3GNA4G2[Golgi] → 12 CMP[Golgi] + KLMA 10032 GPI G6 M8 GNG M3GNA4G2S2[Golgi]  (Golgi)

3173. KLMA_10032_GPI_G6_M8_GNG_M3GNA4G2S2 Mature (KLMA_10032_Mature)
   KLMA 10032 GPI G6 M8 GNG M3GNA4G2S2[Golgi] → KLMA 10032 GPI G6 M8 GNG M3GNA4G2S2 mature[Golgi]  (Golgi)

3174. KLMA 10053 M9 ERAD2B (KLMA_10053_ERAD2B)
   KLMA_10053_M9_misf → KLMA_10053_M9_misf_G1  (endoplasmic reticulum)

3175. KLMA 10053 M9 GPImisfoldII (KLMA_10053_ERAD5B)
   KLMA_10053_M9_misf_G3 → KLMA_10053_M9_misf_G4  (endoplasmic reticulum)

3176. KLMA_10053_M9_Survaliancecplx formation of misfoled protein_Yos9p_Hrd3p_Hrd1p_Usa1p_Der1p (KLMA_10053_ERADL_sec_Cue1p_Ubc6p_Ubc7p_Yos9p_Hrd1p_Hrd3p_Der1p_Usa1p_complex)
   KLMA_10053_M9_misf_G4 → KLMA_10053_M9_misf_G5  (endoplasmic reticulum)

3177. KLMA_10053_degradation_misfolding_c
   KLMA 10053 misfolding → KLMA 10053 subunit  (cytoplasm)

3178. r_KLMA_10053_subunit_degradation
   617 ATP + 617 H2O + KLMA 10053 subunit → 617 H+ + 617 ADP + 617 phosphate + 31 L-glycine + 45 L-serine + 19 L-glutamate + 10 L-glutamine + 15 L-aspartate + 28 L-alanine + 14 L-asparagine + 14 L-arginine + 28 L-threonine + 7 L-cysteine + 12 L-tryptophan + 11 L-methionine + 68 L-leucine + 41 L-valine + 38 L-isoleucine + 23 L-lysine + 13 L-proline + 6 L-histidine + 33 L-phenylalanine + 20 L-tyrosine  (cytoplasm)

3179. KLMA 10053 M9 cycle accumulation (KLMA_10053_cycle_accumulation)
   KLMA_10053_M9_misf → KLMA_10053_M9_misf2  (endoplasmic reticulum)

3180. KLMA 10053 M8 GLNG Golgi N linked glycosylation I sec ManI complex (KLMA_10053_GLNG_Golgi_N_linked_glycosylation_I_sec_ManI_complex)
   9 H2O[Golgi] + KLMA 10053 M8[Golgi] → 9 D-mannose[Golgi] + KLMA 10053 M8 M5[Golgi]  (Golgi)

3181. KLMA 10053 M8 GLNG Golgi N linked glycosylation II sec ManII complex (KLMA_10053_GLNG_Golgi_N_linked_glycosylation_II_sec_ManII_complex)
   3 H2O[Golgi] + KLMA 10053 M8 M5[Golgi] → 3 D-mannose[Golgi] + KLMA 10053 M8 M3[Golgi]  (Golgi)

3182. KLMA 10053 M8 GLNG Golgi N linked glycosylation III sec GnTI complex (KLMA_10053_GLNG_Golgi_N_linked_glycosylation_III_sec_GnTI_complex)
   3 UDP-N-acetyl-alpha-D-glucosamine[Golgi] + KLMA 10053 M8 M3[Golgi] → 3 UDP[Golgi] + 3 H+[Golgi] + KLMA 10053 M8 GNG M3GNA3[Golgi]  (Golgi)

3183. KLMA 10053 M8 GLNG Golgi N linked glycosylation II sec GnTII complex (KLMA_10053_GLNG_Golgi_N_linked_glycosylation_II_sec_GnTII_complex)
   3 UDP-N-acetyl-alpha-D-glucosamine[Golgi] + KLMA 10053 M8 GNG M3GNA3[Golgi] → 3 UDP[Golgi] + 3 H+[Golgi] + KLMA 10053 M8 GNG M3GNA4[Golgi]  (Golgi)

3184. KLMA 10053 M8 GLNG Golgi N linked glycosylation II sec GalT complex (KLMA_10053_GLNG_Golgi_N_linked_glycosylation_II_sec_GalT_complex)
   6 UDP-D-galactose[Golgi] + KLMA 10053 M8 GNG M3GNA4[Golgi] → 6 UDP[Golgi] + KLMA 10053 M8 GNG M3GNA4G2[Golgi]  (Golgi)

3185. KLMA 10053 M8 GLNG Golgi N linked glycosylation II sec SiaT complex (KLMA_10053_GLNG_Golgi_N_linked_glycosylation_II_sec_SiaT_complex)
   6 CMP-N-acetylneuraminate[Golgi] + KLMA 10053 M8 GNG M3GNA4G2[Golgi] → 6 CMP[Golgi] + KLMA 10053 M8 GNG M3GNA4G2S2[Golgi]  (Golgi)

3186. KLMA_10053_M8_GNG_M3GNA4G2S2 Mature (KLMA_10053_Mature)
   KLMA 10053 M8 GNG M3GNA4G2S2[Golgi] → KLMA 10053 M8 GNG M3GNA4G2S2 mature[Golgi]  (Golgi)

3187. KLMA_10071_ERAD2B
   KLMA_10071_misf → KLMA_10071_misf_G1  (endoplasmic reticulum)

3188. KLMA_10071_ER no real function3 (KLMA_10071_ERAD3B)
   KLMA_10071_misf_G1 → KLMA_10071_misf_G2  (endoplasmic reticulum)

3189. KLMA_10071_ER no real function4 (KLMA_10071_ERAD4B)
   KLMA_10071_misf_G2 → KLMA_10071_misf_G3  (endoplasmic reticulum)

3190. KLMA 10071 GPImisfoldII (KLMA_10071_ERAD5B)
   KLMA_10071_misf_G3 → KLMA_10071_misf_G4  (endoplasmic reticulum)

3191. KLMA_10071_Survaliancecplx formation of misfoled protein_Yos9p_Hrd3p_Hrd1p_Usa1p_Der1p (KLMA_10071_ERADL_sec_Cue1p_Ubc6p_Ubc7p_Yos9p_Hrd1p_Hrd3p_Der1p_Usa1p_complex)
   KLMA_10071_misf_G4 → KLMA_10071_misf_G5  (endoplasmic reticulum)

3192. KLMA 10071 ERAD sec Dsk2p Rad23p Uba1p complex (KLMA_10071_ERAD7C_sec_Dsk2p_Rad23p_Uba1p_complex)
   KLMA 10071 misf G6 → KLMA 10071 misfolding  (cytoplasm)

3193. KLMA_10071_degradation_misfolding_c
   KLMA 10071 misfolding → KLMA 10071 subunit  (cytoplasm)

3194. r_KLMA_10071_subunit_degradation
   803 ATP + 803 H2O + KLMA 10071 subunit → 803 H+ + 803 ADP + 803 phosphate + 50 L-glycine + 55 L-serine + 23 L-glutamate + 16 L-glutamine + 24 L-aspartate + 56 L-alanine + 32 L-asparagine + 18 L-arginine + 22 L-threonine + 14 L-cysteine + 12 L-tryptophan + 15 L-methionine + 60 L-leucine + 39 L-valine + 53 L-isoleucine + 29 L-lysine + 20 L-proline + 11 L-histidine + 41 L-phenylalanine + 29 L-tyrosine  (cytoplasm)

3195. KLMA_10071_cycle_accumulation
   KLMA_10071_misf → KLMA_10071_misf2  (endoplasmic reticulum)

3196. KLMA_10071 Mature (KLMA_10071_Mature)
   KLMA_10071[Golgi] → KLMA 10071 mature[Golgi]  (Golgi)

3197. KLMA 10078 OG M1 M9 ERAD2B (KLMA_10078_ERAD2B)
   KLMA_10078_OG_M1_M9_misf → KLMA_10078_OG_M1_M9_misf_G1  (endoplasmic reticulum)

3198. KLMA 10078 OG M1 M9 GPImisfoldII (KLMA_10078_ERAD5B)
   KLMA_10078_OG_M1_M9_misf_G3 → KLMA_10078_OG_M1_M9_misf_G4  (endoplasmic reticulum)

3199. KLMA_10078_OG_M1_M9_Survaliancecplx formation of misfoled protein_Yos9p_Hrd3p_Hrd1p_Usa1p_Der1p (KLMA_10078_ERADL_sec_Cue1p_Ubc6p_Ubc7p_Yos9p_Hrd1p_Hrd3p_Der1p_Usa1p_complex)
   KLMA_10078_OG_M1_M9_misf_G4 → KLMA_10078_OG_M1_M9_misf_G5  (endoplasmic reticulum)

3200. KLMA_10078_degradation_misfolding_c
   KLMA 10078 misfolding → KLMA 10078 subunit  (cytoplasm)

3201. r_KLMA_10078_subunit_degradation
   332 ATP + 332 H2O + KLMA 10078 subunit → 332 H+ + 332 ADP + 332 phosphate + 8 L-glycine + 29 L-serine + 8 L-glutamate + 5 L-glutamine + 11 L-aspartate + 15 L-alanine + 6 L-asparagine + 12 L-arginine + 20 L-threonine + 11 L-cysteine + 8 L-tryptophan + 10 L-methionine + 26 L-leucine + 27 L-valine + 13 L-isoleucine + 8 L-lysine + 14 L-proline + 10 L-histidine + 10 L-phenylalanine + 6 L-tyrosine  (cytoplasm)

3202. KLMA 10078 OG M1 M9 cycle accumulation (KLMA_10078_cycle_accumulation)
   KLMA_10078_OG_M1_M9_misf → KLMA_10078_OG_M1_M9_misf2  (endoplasmic reticulum)

3203. KLMA 10078 OG M1 M8 GLNG Golgi N linked glycosylation I sec ManI complex (KLMA_10078_GLNG_Golgi_N_linked_glycosylation_I_sec_ManI_complex)
   6 H2O[Golgi] + KLMA 10078 OG M1 M8[Golgi] → 6 D-mannose[Golgi] + KLMA 10078 OG M1 M8 M5[Golgi]  (Golgi)

3204. KLMA 10078 OG M1 M8 GLNG Golgi N linked glycosylation II sec ManII complex (KLMA_10078_GLNG_Golgi_N_linked_glycosylation_II_sec_ManII_complex)
   2 H2O[Golgi] + KLMA 10078 OG M1 M8 M5[Golgi] → 2 D-mannose[Golgi] + KLMA 10078 OG M1 M8 M3[Golgi]  (Golgi)

3205. KLMA 10078 OG M1 M8 GLNG Golgi N linked glycosylation III sec GnTI complex (KLMA_10078_GLNG_Golgi_N_linked_glycosylation_III_sec_GnTI_complex)
   2 UDP-N-acetyl-alpha-D-glucosamine[Golgi] + KLMA 10078 OG M1 M8 M3[Golgi] → 2 UDP[Golgi] + 2 H+[Golgi] + KLMA 10078 OG M1 M8 GNG M3GNA3[Golgi]  (Golgi)

3206. KLMA 10078 OG M1 M8 GLNG Golgi N linked glycosylation II sec GnTII complex (KLMA_10078_GLNG_Golgi_N_linked_glycosylation_II_sec_GnTII_complex)
   2 UDP-N-acetyl-alpha-D-glucosamine[Golgi] + KLMA 10078 OG M1 M8 GNG M3GNA3[Golgi] → 2 UDP[Golgi] + 2 H+[Golgi] + KLMA 10078 OG M1 M8 GNG M3GNA4[Golgi]  (Golgi)

3207. KLMA 10078 OG M1 M8 GLNG Golgi N linked glycosylation II sec GalT complex (KLMA_10078_GLNG_Golgi_N_linked_glycosylation_II_sec_GalT_complex)
   4 UDP-D-galactose[Golgi] + KLMA 10078 OG M1 M8 GNG M3GNA4[Golgi] → 4 UDP[Golgi] + KLMA 10078 OG M1 M8 GNG M3GNA4G2[Golgi]  (Golgi)

3208. KLMA 10078 OG M1 M8 GLNG Golgi N linked glycosylation II sec SiaT complex (KLMA_10078_GLNG_Golgi_N_linked_glycosylation_II_sec_SiaT_complex)
   4 CMP-N-acetylneuraminate[Golgi] + KLMA 10078 OG M1 M8 GNG M3GNA4G2[Golgi] → 4 CMP[Golgi] + KLMA 10078 OG M1 M8 GNG M3GNA4G2S2[Golgi]  (Golgi)

3209. KLMA 10078 OG M1 M8 GNG M3GNA4G2S2 GLOG Golgi O linked manosylation I sec Kre2p ktr1p ktr3p complex (KLMA_10078_GLOG_Golgi_O_linked_manosylation_I_sec_Kre2p_ktr1p_ktr3p_complex)
   6 GDP-alpha-D-mannose[Golgi] + KLMA 10078 OG M1 M8 GNG M3GNA4G2S2[Golgi] → 6 GDP[Golgi] + KLMA 10078 OG M1 M8 GNG M3GNA4G2S2 GOG G1[Golgi]  (Golgi)

3210. KLMA 10078 OG M1 M8 GNG M3GNA4G2S2 GLOG Golgi O linked manosylation II sec Mnn1p complex (KLMA_10078_GLOG_Golgi_O_linked_manosylation_II_sec_Mnn1p_complex)
   4 GDP-alpha-D-mannose[Golgi] + KLMA 10078 OG M1 M8 GNG M3GNA4G2S2 GOG G1[Golgi] → 4 GDP[Golgi] + KLMA 10078 OG M1 M8 GNG M3GNA4G2S2 GOG G2[Golgi]  (Golgi)

3211. KLMA_10078_OG_M1_M8_GNG_M3GNA4G2S2_GOG_G2 Mature (KLMA_10078_Mature)
   KLMA 10078 OG M1 M8 GNG M3GNA4G2S2 GOG G2[Golgi] → KLMA 10078 OG M1 M8 GNG M3GNA4G2S2 GOG G2 mature[Golgi]  (Golgi)

3212. KLMA_10089_ERAD2B
   KLMA_10089_misf → KLMA_10089_misf_G1  (endoplasmic reticulum)

3213. KLMA_10089_ER no real function3 (KLMA_10089_ERAD3B)
   KLMA_10089_misf_G1 → KLMA_10089_misf_G2  (endoplasmic reticulum)

3214. KLMA_10089_ER no real function4 (KLMA_10089_ERAD4B)
   KLMA_10089_misf_G2 → KLMA_10089_misf_G3  (endoplasmic reticulum)

3215. KLMA 10089 GPImisfoldII (KLMA_10089_ERAD5B)
   KLMA_10089_misf_G3 → KLMA_10089_misf_G4  (endoplasmic reticulum)

3216. KLMA_10089_Survaliancecplx formation of misfoled protein_Yos9p_Hrd3p_Hrd1p_Usa1p_Der1p (KLMA_10089_ERADL_sec_Cue1p_Ubc6p_Ubc7p_Yos9p_Hrd1p_Hrd3p_Der1p_Usa1p_complex)
   KLMA_10089_misf_G4 → KLMA_10089_misf_G5  (endoplasmic reticulum)

3217. KLMA 10089 ERAD sec Dsk2p Rad23p Uba1p complex (KLMA_10089_ERAD7C_sec_Dsk2p_Rad23p_Uba1p_complex)
   KLMA 10089 misf G6 → KLMA 10089 misfolding  (cytoplasm)

3218. KLMA_10089_degradation_misfolding_c
   KLMA 10089 misfolding → KLMA 10089 subunit  (cytoplasm)

3219. r_KLMA_10089_subunit_degradation
   897 ATP + 897 H2O + KLMA 10089 subunit → 897 H+ + 897 ADP + 897 phosphate + 55 L-glycine + 60 L-serine + 38 L-glutamate + 32 L-glutamine + 28 L-aspartate + 45 L-alanine + 23 L-asparagine + 37 L-arginine + 46 L-threonine + 5 L-cysteine + 4 L-tryptophan + 17 L-methionine + 84 L-leucine + 48 L-valine + 42 L-isoleucine + 46 L-lysine + 27 L-proline + 10 L-histidine + 29 L-phenylalanine + 15 L-tyrosine  (cytoplasm)

3220. KLMA_10089_cycle_accumulation
   KLMA_10089_misf → KLMA_10089_misf2  (endoplasmic reticulum)

3221. KLMA_10089 Mature (KLMA_10089_Mature)
   KLMA_10089[Golgi] → KLMA 10089 mature[Golgi]  (Golgi)

3222. KLMA_10102 folding into vm (KLMA_10102_folding_vm)
   KLMA_10102_peptide → KLMA_10102_folding  (vacuolar membrane)

3223. KLMA_10102 Misfolding (KLMA_10102_misfold_vm)
   KLMA_10102_folding → KLMA_10102_misfolding  (vacuolar membrane)

3224. KLMA_10102 Misfolding (KLMA_10102_degradation_misfolding_vm)
   KLMA_10102_misfolding → KLMA_10102_subunit  (vacuolar membrane)

3225. KLMA_10106_ERAD2B
   KLMA_10106_misf → KLMA_10106_misf_G1  (endoplasmic reticulum)

3226. KLMA_10106_ER no real function3 (KLMA_10106_ERAD3B)
   KLMA_10106_misf_G1 → KLMA_10106_misf_G2  (endoplasmic reticulum)

3227. KLMA_10106_ER no real function4 (KLMA_10106_ERAD4B)
   KLMA_10106_misf_G2 → KLMA_10106_misf_G3  (endoplasmic reticulum)

3228. KLMA 10106 GPImisfoldII (KLMA_10106_ERAD5B)
   KLMA_10106_misf_G3 → KLMA_10106_misf_G4  (endoplasmic reticulum)

3229. KLMA_10106_Survaliancecplx formation of misfoled protein_Yos9p_Hrd3p_Hrd1p_Usa1p_Der1p (KLMA_10106_ERADL_sec_Cue1p_Ubc6p_Ubc7p_Yos9p_Hrd1p_Hrd3p_Der1p_Usa1p_complex)
   KLMA_10106_misf_G4 → KLMA_10106_misf_G5  (endoplasmic reticulum)

3230. KLMA 10106 ERAD sec Dsk2p Rad23p Uba1p complex (KLMA_10106_ERAD7C_sec_Dsk2p_Rad23p_Uba1p_complex)
   KLMA 10106 misf G6 → KLMA 10106 misfolding  (cytoplasm)

3231. KLMA_10106_degradation_misfolding_c
   KLMA 10106 misfolding → KLMA 10106 subunit  (cytoplasm)